One subsystem of bin_145 (David-Lee86/min-com-choc), a genome-scale metabolic model of an organism or community that the file does not name: 7 reactions and 9 genes.

1. 1-Deoxy-D-xylulose-5-phosphate pyruvate-lyase (carboxylating)
   H+ + pyruvate + D-glyceraldehyde 3-phosphate => 1-deoxy-D-xylulose 5-phosphate + CO2  (cytosol)
   Genes: (bin_145_contig28_65747_67258_+) or (bin_145_contig28_67110_67613_+)

2. pyridoxine 5'-phosphate synthase
   1-deoxy-D-xylulose 5-phosphate + 3-amino-1-hydroxyacetone 1-phosphate => H+ + pyridoxine 5'-phosphate + phosphate + 2 H2O  (cytosol)
   Genes: (bin_145_contig14_173767_174315_-) or (bin_145_contig14_173583_173732_-)

3. Pyridoxine 5-phosphate:oxygen oxidoreductase (deaminating)
   dioxygen + pyridoxine 5'-phosphate => hydrogen peroxide + pyridoxal 5'-phosphate  (cytosol)

4. RXN-13179
   4-phosphooxy-L-threonine + NAD+ => 3-amino-1-hydroxyacetone 1-phosphate + CO2 + NADH  (cytosol)
   Genes: (bin_145_contig25_106867_107082_+) or (bin_145_contig25_107136_107861_+)

5. D-erythrose 4-phosphate:NAD+ oxidoreductase
   D-erythrose 4-phosphate + NAD+ + H2O => 4-phospho-D-erythronate + NADH + 2 H+  (cytosol)
   Genes: (bin_145_contig12_39774_40265_-) or (bin_145_contig12_39244_39906_-)

6. 4-phospho-D-erythronate:NAD+ 2-oxidoreductase
   4-phospho-D-erythronate + NAD+ => H+ + (3R)-3-hydroxy-2-oxo-4 phosphooxybutanoate + NADH  (cytosol)
   Genes: bin_145_contig11_25862_27061_+

7. 3-O-phospho-L-serine:2-oxoglutarate aminotransferase
   4-phosphooxy-L-threonine + 2-oxoglutarate <=> (3R)-3-hydroxy-2-oxo-4 phosphooxybutanoate + L-glutamate  (cytosol)

Subsystem: pyridoxal 5'-phosphate biosynthesis I